Vitamin B6 metabolism - Synechococcus sp. CC9902
KEGG pathway sye00750
Organism: Synechococcus sp. CC9902 (Prokaryotes > Bacteria > Cyanobacteriota > Synechococcus)
Projected from a reference pathway through KEGG orthologs, so not all of it need apply to this organism.
Class: Metabolism > Metabolism of cofactors and vitamins

Pyridoxal phosphate biosynthesis, erythrose-4P => pyridoxal-P (module M00124, partly present):
Step 1: D-Erythrose 4-phosphate <=> 4-Phospho-D-erythronate. Reaction R01825. No gene is listed for this step.
Step 2: 4-Phospho-D-erythronate <=> 2-Oxo-3-hydroxy-4-phosphobutanoate. Reaction R04210. No gene is listed for this step.
Step 3: 2-Oxo-3-hydroxy-4-phosphobutanoate <=> O-Phospho-4-hydroxy-L-threonine. Reaction R05085. No gene is listed for this step.
Step 4: O-Phospho-4-hydroxy-L-threonine => 2-Amino-3-oxo-4-phosphonooxybutyrate. O-Phospho-4-hydroxy-L-threonine + NAD+ <=> 2-Amino-3-oxo-4-phosphonooxybutyrate + NADH + H+ (R05681, EC 1.1.1.262). Catalysed by 4-hydroxythreonine-4-phosphate dehydrogenase: Syncc9902_0031.
Step 5: 2-Amino-3-oxo-4-phosphonooxybutyrate => 3-Amino-2-oxopropyl phosphate. 2-Amino-3-oxo-4-phosphonooxybutyrate <=> 3-Amino-2-oxopropyl phosphate + CO2 (R07406, EC 1.1.1.262). Catalysed by 4-hydroxythreonine-4-phosphate dehydrogenase: Syncc9902_0031.
Step 6: 3-Amino-2-oxopropyl phosphate => Pyridoxine phosphate. 3-Amino-2-oxopropyl phosphate + 1-Deoxy-D-xylulose 5-phosphate <=> Pyridoxine phosphate + Orthophosphate + 2 H2O (R05838, EC 2.6.99.2). Catalysed by pyridoxine 5-phosphate synthase: Syncc9902_1414.
Step 7: Pyridoxine phosphate => Pyridoxal phosphate. Pyridoxine phosphate + Oxygen <=> Hydrogen peroxide + Pyridoxal phosphate (R00278, EC 1.4.3.5). Catalysed by pyridoxamine 5'-phosphate oxidase: Syncc9902_1458.

Further reactions:
* O-Phospho-4-hydroxy-L-threonine => 4-Hydroxy-L-threonine. O-Phospho-4-hydroxy-L-threonine + H2O <=> 4-Hydroxy-L-threonine + Orthophosphate (R05086, EC 4.2.3.1). Catalysed by threonine synthase: Syncc9902_2321.
* Pyridoxine <=> Pyridoxal. Pyridoxine + NADP+ <=> Pyridoxal + NADPH + H+ (R01708, EC 1.1.1.65). Catalysed by pyridoxine 4-dehydrogenase: Syncc9902_1918.
* Pyridoxine <=> Pyridoxal. Pyridoxine + Oxygen <=> Pyridoxal + Hydrogen peroxide (R01711, EC 1.4.3.5). Catalysed by pyridoxamine 5'-phosphate oxidase: Syncc9902_1458.
* Pyridoxamine phosphate => Pyridoxal phosphate. Pyridoxamine phosphate + H2O + Oxygen <=> Pyridoxal phosphate + Ammonia + Hydrogen peroxide (R00277, EC 1.4.3.5). Catalysed by pyridoxamine 5'-phosphate oxidase: Syncc9902_1458.
* Pyridoxamine <=> Pyridoxal. Pyridoxamine + H2O + Oxygen <=> Pyridoxal + Ammonia + Hydrogen peroxide (R01710, EC 1.4.3.5). Catalysed by pyridoxamine 5'-phosphate oxidase: Syncc9902_1458.
